Cofactor and Prosthetic Group Metabolism in Escherichia coli (genome 562.54940)
Subsystem of BiGGr 562_54940, a genome-scale metabolic model of Escherichia coli (genome 562.54940). It holds 5 reactions and 7 genes.
The model file names no subsystems; reactions are grouped by the subsystem or pathway that their identifiers have in BiGG, VMH, KEGG or MetaCyc, so a group may be only a fragment of its pathway.

1. riboflavin synthase
   5-amino-6-(D-ribitylamino)uracil + (2S)-2-hydroxy-3-oxobutyl phosphate(2-) => 6,7-dimethyl-8-(1-D-ribityl)lumazine + 2 H2O + phosphate  (cytosol)
   Genes: FKEICJCK_00389
   Rhea 26152

2. pyridoxal kinase
   ATP(4-) + pyridoxal => ADP(3-) + hydron + pyridoxal 5'-phosphate(2-)  (cytosol)
   Genes: FKEICJCK_02401 or FKEICJCK_01616
   Rhea 10224

3. superoxide dismutase
   2 hydron + 2 superoxide => hydrogen peroxide + dioxygen  (cytosol)
   Genes: FKEICJCK_03885 or FKEICJCK_01636
   Rhea 20696

4. hydroxyethylthiazole kinase
   5-(2-hydroxyethyl)-4-methylthiazole + ATP(4-) => 4-methyl-5-(2-phosphonatooxyethyl)thiazole(2-) + ADP(3-) + hydron  (cytosol)
   Genes: FKEICJCK_02081
   Rhea 24212

5. phosphopantothenate-cysteine ligase
   (R)-4'-phosphonatopantothenate(3-) + CTP(4-) + L-cysteine zwitterion => N-[(R)-4-phosphonatopantothenoyl]-L-cysteinate(3-) + cytidine 5'-monophosphate(2-) + hydron + diphosphate(3-)  (cytosol)
   Genes: FKEICJCK_03617
   Rhea 19397

Genes: FKEICJCK_00389, FKEICJCK_02401, FKEICJCK_01616, FKEICJCK_02081, FKEICJCK_03617, FKEICJCK_03885, FKEICJCK_01636